Cardiolipin Biosynthesis CL(18:1(11Z)/22:5(4Z,7Z,10Z,13Z,16Z)/20:4(5Z,8Z,11Z,14Z)/20:4(5Z,8Z,11Z,14Z)) (SMP0078975, PW079991)

Organism: Bos taurus
Category: Metabolic

Reactions and transport:
1. NADH + Dihydroxyacetone phosphate + Hydrogen Ion => NAD + Glycerol 3-phosphate; enzyme: Glycerol-3-phosphate dehydrogenase [NAD(+)], cytoplasmic (GPD1)
2. Glycerol 3-phosphate + cis-Vaccenoyl-CoA => Coenzyme A + LPA(18:1(11Z)/0:0); enzyme: Dihydroxyacetone phosphate acyltransferase (GNPAT)
3. Osbondoyl-CoA + LPA(18:1(11Z)/0:0) => Coenzyme A + PA(18:1(11Z)/22:5(4Z,7Z,10Z,13Z,16Z)); enzyme: 1-acyl-sn-glycerol-3-phosphate acyltransferase delta (AGPAT4)
4. Transport: PA(18:1(11Z)/22:5(4Z,7Z,10Z,13Z,16Z)) [Mitochondrial Outer Membrane] => PA(18:1(11Z)/22:5(4Z,7Z,10Z,13Z,16Z)) [Mitochondrial Inner Membrane]
5. Cytidine triphosphate + PA(18:1(11Z)/22:5(4Z,7Z,10Z,13Z,16Z)) => CDP-DG(18:1(11Z)/22:5(4Z,7Z,10Z,13Z,16Z)) + Pyrophosphate; enzyme: Phosphatidate cytidylyltransferase 2 (CDS2); EC 2.7.7.41
6. CDP-DG(18:1(11Z)/22:5(4Z,7Z,10Z,13Z,16Z)) + Glycerol 3-phosphate => Cytidine monophosphate + PGP(18:1(11Z)/22:5(4Z,7Z,10Z,13Z,16Z)); enzyme: CDP-diacylglycerol--glycerol-3-phosphate 3-phosphatidyltransferase, mitochondrial (PGS1); EC 2.7.8.5
7. Water + PGP(18:1(11Z)/22:5(4Z,7Z,10Z,13Z,16Z)) => PG(18:1(11Z)/22:5(4Z,7Z,10Z,13Z,16Z)) + Phosphate; enzyme: Protein tyrosine phosphatase, mitochondrial 1 (PTPMT1)
8. PG(18:1(11Z)/22:5(4Z,7Z,10Z,13Z,16Z)) + CDP-DG(20:4(5Z,8Z,11Z,14Z)/20:4(5Z,8Z,11Z,14Z)) => CL(18:1(11Z)/22:5(4Z,7Z,10Z,13Z,16Z)/20:4(5Z,8Z,11Z,14Z)/20:4(5Z,8Z,11Z,14Z)) + Cytidine monophosphate; enzyme: CRLS1 protein (CRLS1)

Linked pathways:
Glycolysis via Dihydroxyacetone phosphate

Proteins:
Glycerol-3-phosphate dehydrogenase [NAD(+)], cytoplasmic (GPD1, Q5EA88); Phosphatidate cytidylyltransferase 2 (CDS2, A0JNC1); Dihydroxyacetone phosphate acyltransferase (GNPAT, A4IF87); CDP-diacylglycerol--glycerol-3-phosphate 3-phosphatidyltransferase, mitochondrial (PGS1, Q2KJ28); CRLS1 protein (CRLS1, A5PJS7); Protein tyrosine phosphatase, mitochondrial 1 (PTPMT1, Q2NKZ7); 1-acyl-sn-glycerol-3-phosphate acyltransferase delta (AGPAT4, Q5E9R2)

Metabolites:
CDP-DG(18:1(11Z)/22:5(4Z,7Z,10Z,13Z,16Z)); CDP-DG(20:4(5Z,8Z,11Z,14Z)/20:4(5Z,8Z,11Z,14Z)); CL(18:1(11Z)/22:5(4Z,7Z,10Z,13Z,16Z)/20:4(5Z,8Z,11Z,14Z)/20:4(5Z,8Z,11Z,14Z)); Coenzyme A; Cytidine monophosphate; Cytidine triphosphate; Dihydroxyacetone phosphate; Glycerol 3-phosphate; Hydrogen Ion; LPA(18:1(11Z)/0:0); NAD; NADH; Osbondoyl-CoA; PA(18:1(11Z)/22:5(4Z,7Z,10Z,13Z,16Z)); PG(18:1(11Z)/22:5(4Z,7Z,10Z,13Z,16Z)); PGP(18:1(11Z)/22:5(4Z,7Z,10Z,13Z,16Z)); Phosphate; Pyrophosphate; Water; cis-Vaccenoyl-CoA

Summary:
Cardiolipin (CL) is an important component of the inner mitochondrial membrane where it constitutes about 20% of the total lipid composition. It is essential for the optimal function of numerous enzymes that are involved in mitochondrial energy metabolism. (Wikipedia) Cardiolipin biosynthesis occurs mainly in the mitochondria, but there also exists an alternative synthesis route for CDP-diacylglycerol that takes place in the endoplasmic reticulum. This second route may supplement this pathway. All membrane-localized enzymes are coloured dark green in the image. First, dihydroxyacetone phosphate (or glycerone phosphate) from glycolysis is used by the cytosolic enzyme glycerol-3-phosphate dehydrogenase [NAD(+)] to synthesize sn-glycerol 3-phosphate. Second, the mitochondrial outer membrane enzyme glycerol-3-phosphate acyltransferase esterifies an acyl-group to the sn-1 position of sn-glycerol 3-phosphate to form 1-acyl-sn-glycerol 3-phosphate (lysophosphatidic acid or LPA). Third, the enzyme 1-acyl-sn-glycerol-3-phosphate acyltransferase converts LPA into phosphatidic acid (PA or 1,2-diacyl-sn-glycerol 3-phosphate) by esterifying an acyl-group to the sn-2 position of the glycerol backbone. PA is then transferred to the inner mitochondrial membrane to continue cardiolipin synthesis. Fourth, magnesium-dependent phosphatidate cytidylyltransferase catalyzes the conversion of PA into CDP-diacylglycerol. Fifth, CDP-diacylglycerol--glycerol-3-phosphate 3-phosphatidyltransferase synthesizes phosphatidylglycerophosphate (PGP). Sixth, phosphatidylglycerophosphatase and protein-tyrosine phosphatase dephosphorylates PGP to form phosphatidylglycerol (PG). Last, cardiolipin synthase catalyzes the synthesis of cardiolipin by transferring a phosphatidyl group from a second CDP-diacylglycerol to PG. It requires a divalent metal cation cofactor.